One subsystem of Ruminococcus flavefaciens_17 (ewi-byte/CowmunityModel), a genome-scale metabolic model of Ruminococcus flavefaciens 17: 18 reactions and 14 genes.
The model file names no subsystems; reactions are grouped by the subsystem or pathway that their identifiers have in BiGG, VMH, KEGG or MetaCyc, so a group may be only a fragment of its pathway.

reaction | equation | compartment | EC | gene rule | PMID
ATP:L-glutamate 5-phosphotransferase | ATP + L-Glutamate ⇌ ADP + L-Glutamyl 5-phosphate | cytosol_0 | 2.7.2.11 | fig|1030842.4.peg.3047 | -
L-glutamate-5-semialdehyde:NADP+ 5-oxidoreductase (phosphorylating) | NADPH + H+ + L-Glutamyl 5-phosphate → NADP + Phosphate + L-Glutamate5-semialdehyde | cytosol_0 | 1.2.1.41 | fig|1030842.4.peg.3050 | -
L-glutamate 5-semialdehyde dehydratase (spontaneous) | L-Glutamate5-semialdehyde → H2O + H+ + 1-Pyrroline-5-carboxylate | cytosol_0 | - | unknown gene | -
L-Proline:NAD+ 5-oxidoreductase | NAD + L-Proline ⇌ NADH + 2 H+ + 1-Pyrroline-5-carboxylate | cytosol_0 | 1.5.1.2 | fig|1030842.4.peg.872 | -
L-Proline:NADP+ 5-oxidoreductase | NADP + L-Proline ⇌ NADPH + 2 H+ + 1-Pyrroline-5-carboxylate | cytosol_0 | 1.5.1.2 | fig|1030842.4.peg.872 | -
Acetyl-CoA:L-glutamate N-acetyltransferase | Acetyl-CoA + L-Glutamate → CoA + H+ + N-Acetyl-L-glutamate | cytosol_0 | 2.3.1.1 | fig|1030842.4.peg.1696 | -
N2-Acetyl-L-ornithine:L-glutamate N-acetyltransferase | L-Glutamate + N-Acetylornithine ⇌ Ornithine + N-Acetyl-L-glutamate | cytosol_0 | 2.3.1.35 | fig|1030842.4.peg.1696 | -
L-ornithine carboxy-lyase (putrescine-forming) | Ornithine + H+ → CO2 + Putrescine | cytosol_0 | 4.1.1.17 | fig|1030842.4.peg.1782 or fig|1030842.4.peg.725 | -
Carbamoyl-phosphate:L-ornithine carbamoyltransferase | Ornithine + Carbamoylphosphate → Phosphate + H+ + Citrulline | cytosol_0 | 2.1.3.3 | fig|1030842.4.peg.1691 | -
ATP:N-acetyl-L-glutamate 5-phosphotransferase | ATP + N-Acetyl-L-glutamate ⇌ ADP + n-acetylglutamyl-phosphate | cytosol_0 | 2.7.2.8 | fig|1030842.4.peg.1692 or fig|1030842.4.peg.1692 | -
N-acetyl-L-glutamate-5-semialdehyde:NADP+ 5-oxidoreductase (phosphrylating) | NADPH + H+ + n-acetylglutamyl-phosphate → NADP + Phosphate + 2-Acetamido-5-oxopentanoate | cytosol_0 | 1.2.1.38 | fig|1030842.4.peg.1698 | -
L-arginine carboxy-lyase (agmatine-forming) | L-Arginine + H+ → CO2 + Agmatine | cytosol_0 | 4.1.1.19 | fig|1030842.4.peg.2970 | -
Agmatine amidinohydrolase | H2O + Agmatine → Urea + Putrescine | cytosol_0 | 3.5.3.11 | fig|1030842.4.peg.2968 | -
1-Pyrroline-4-hydroxy-2-carboxylate aminohydrolase (decyclizing) | NH3 + 2,5-Dioxopentanoate → H2O + H+ + 1-Pyrroline-4-hydroxy-2-carboxylate | cytosol_0 | 3.5.4.22 | fig|1030842.4.peg.493 | -
4-aminobutanal:NAD+ 1-oxidoreductase | H2O + NAD + 4-Aminobutanal → NADH + 2 H+ + GABA | cytosol_0 | 1.2.1.-, 1.2.1.19, 1.2.1.3 | fig|1030842.4.peg.1294 | -
Creatinine iminohydrolase | H2O + H+ + Creatinine ⇌ NH3 + N-Methylhydantoin | cytosol_0 | 3.5.4.1, 3.5.4.21 | fig|1030842.4.peg.490 | -
rxn05126 | H2O + NAD + gamma-glutamyl-gamma-butyraldehyde → NADH + 2 H+ + gamma-Glutamyl-GABA | cytosol_0 | 1.2.1.- | fig|1030842.4.peg.1294 | -
gamma-glutamyl-gamma aminobutyric acid dehydrogenase | H2O + NADP + gamma-glutamyl-gamma-butyraldehyde → NADPH + 2 H+ + gamma-Glutamyl-GABA | cytosol_0 | 1.2.1.- | fig|1030842.4.peg.1294 | -

Subsystem: Arginine and proline metabolism